Model Exported from COBRA Toolbox (emilpaulitz/PCM): MetaCyc:L-leucine biosynthesis
Organism: an organism or community that the file does not name
6 reactions and 6 genes.

1. L-Leucine:2-oxoglutarate aminotransferase, EC 2.6.1.42
   alpha-Ketoglutarate, 2-Oxoglutarate + L-Leucine <=> Glutamate + 4-Methyl-2-oxopentanoate  (chloroplast)
   Genes: HHK36_009709

2. acetyl-CoA:3-methyl-2-oxobutanoate C-acetyltransferase (thioester-hydrolysing, carboxymethyl-forming);, EC 2.3.3.13
   H2O, water + [FA0705] CoA 2:0 [Acetyl coenzyme A] + 3-Methyl-2-oxobutanoate => CoA + H+, proton + alpha-Isopropylmalate  (chloroplast)
   Genes: HHK36_013209

3. 2-Isopropylmalate hydro-lyase, EC 4.2.1.33
   2 H+, proton + alpha-Isopropylmalate <=> H2O, water + 2-Isopropylmaleate  (chloroplast)
   Genes: At2g43090 and At4g13430

4. 3-Isopropylmalate hydro-lyase, EC 4.2.1.33
   2 H+, proton + (2R,3S)-3-Isopropylmalate <=> H2O, water + 2-Isopropylmaleate  (chloroplast)
   Genes: At2g43090 and At4g13430

5. (2R,3S)-3-isopropylmalate:NAD+ oxidoreductase, EC 1.1.1.85
   NAD+ + H+, proton + (2R,3S)-3-Isopropylmalate => NADH + (2S)-2-Isopropyl-3-oxosuccinate  (chloroplast)
   Genes: HHK36_006317 or HHK36_021343

6. 2-Oxo-4-methyl-3-carboxypentanoate decarboxylation, EC 1.1.1.85
   (2S)-2-Isopropyl-3-oxosuccinate => CO2, carbon dioxide + H+, proton + 4-Methyl-2-oxopentanoate  (chloroplast)
   Genes: HHK36_006317 or HHK36_021343

Genes: HHK36_009709, HHK36_013209, HHK36_006317, HHK36_021343, At2g43090, At4g13430